One subsystem of Path2Models BMID000000140748, a genome-scale metabolic model of Burkholderia pseudomallei MSHR346: 3 reactions and 5 genes.
The model assigns no subsystems; reactions are grouped by the KEGG pathway of their KEGG reaction, so a group may be only a fragment of its pathway. Arrows are two-way because the pipeline did not curate directions.

reaction | equation | compartment | EC | gene rule | PMID
Glutathione: 15-HPETE oxidoreductase | 15(S)-HPETE(1-) + 2 glutathione <-> glutathione disulfide(2-) + H2O + 15(S)-HETE(1-) | intracellular | 1.11.1.9 | GBP346_A2579 | -
Glutathione: 5-HPETE oxidoreductase | 2 glutathione + 5(S)-HPTE <-> glutathione disulfide(2-) + H2O + 5-hydroxy-6E,8Z,11Z,14Z-icosatetraenoate | intracellular | 1.11.1.9 | GBP346_A2579 | -
(5-Glutamyl)-peptide:amino-acid 5-glutamyltransferase | H(+) + an L-amino acid + leukotriene C4 <-> 5-L-glutamyl amino acid + leukotriene D4 | intracellular | 2.3.2.2 | GBP346_A0375 or GBP346_A0661 or MetaCyc_GHVQ_660_MONOMER or MetaCyc_GHVQ_375_MONOMER | -

Subsystem: Arachidonic acid metabolism